A KEGG organism pathway
Organism: Actinobacillus succinogenes (Prokaryotes > Bacteria > other Gammaproteobacteria > Actinobacillus) (part 2 of 2)
The steps and any description are KEGG's general ones. This genome's genes are matched to them by orthology.

Further reactions:
D-Fructose 6-phosphate <=> D-Mannose 6-phosphate. D-Mannose 6-phosphate <=> D-Fructose 6-phosphate (R00772, EC 5.3.1.8). Catalysed by mannose-6-phosphate isomerase: Asuc_0934.
D-Mannose 6-phosphate <=> D-Mannose 1-phosphate (R01818, EC 5.4.2.8). Catalysed by phosphomannomutase: Asuc_0050.
Anthraniloyl-CoA <=> 2-Methylquinolin-4-ol. Anthraniloyl-CoA + 2 Malonyl-CoA <=> 2-Methylquinolin-4-ol + 3 CO2 + 3 CoA (R12049, EC 2.3.1.-). Catalysed by acyl carrier protein: Asuc_2000.
Indoleglycerol phosphate <=> Indole. Indoleglycerol phosphate <=> Indole + D-Glyceraldehyde 3-phosphate (R02340, EC 4.2.1.20). Catalysed by tryptophan synthase alpha chain: Asuc_1479; tryptophan synthase beta chain: Asuc_1478.
L-Methionine <=> S-Adenosyl-L-methionine. Orthophosphate + Diphosphate + S-Adenosyl-L-methionine <=> ATP + L-Methionine + H2O (R00177, EC 2.5.1.6). Catalysed by S-adenosylmethionine synthetase: Asuc_0835.
Citrate <=> cis-Aconitate. Citrate <=> cis-Aconitate + H2O (R01325, EC 4.2.1.3). Catalysed by aconitate hydratase 2 / 2-methylisocitrate dehydratase: Asuc_0185.
cis-Aconitate <=> Isocitrate. Isocitrate <=> cis-Aconitate + H2O (R01900, EC 4.2.1.3). Catalysed by aconitate hydratase 2 / 2-methylisocitrate dehydratase: Asuc_0185.
(S)-Malate <=> Oxaloacetate. (S)-Malate + NAD+ <=> Oxaloacetate + NADH + H+ (R00342, EC 1.1.1.37). Catalysed by malate dehydrogenase: Asuc_1612.
L-Arogenate <=> L-Phenylalanine. L-Arogenate <=> L-Phenylalanine + H2O + CO2 (R00691, EC 4.2.1.51, 4.2.1.91). Catalysed by cyclohexadienyl dehydratase: Asuc_1338; chorismate mutase / prephenate dehydratase: Asuc_1924.
L-Glutamate + L-Cysteine => gamma-L-Glutamyl-L-cysteine. ATP + L-Glutamate + L-Cysteine <=> ADP + Orthophosphate + gamma-L-Glutamyl-L-cysteine (R00894, EC 6.3.2.2). Catalysed by glutamate---cysteine ligase: Asuc_1947.
trans,trans-Farnesyl diphosphate <=> di-trans,poly-cis-Undecaprenyl diphosphate. trans,trans-Farnesyl diphosphate + 8 Isopentenyl diphosphate <=> di-trans,poly-cis-Undecaprenyl diphosphate + 8 Diphosphate (R06447, EC 2.5.1.31). Catalysed by undecaprenyl diphosphate synthase: Asuc_1967.
trans,trans-Farnesyl diphosphate <=> all-trans-Octaprenyl diphosphate. trans,trans-Farnesyl diphosphate + 5 Isopentenyl diphosphate <=> all-trans-Octaprenyl diphosphate + 5 Diphosphate (R09248, EC 2.5.1.90). Catalysed by octaprenyl-diphosphate synthase: Asuc_0916.
Acyl-carrier protein + Malonyl-CoA <=> Malonyl-[acyl-carrier protein]. Malonyl-CoA + Acyl-carrier protein <=> CoA + Malonyl-[acyl-carrier protein] (R01626, EC 2.3.1.39). Catalysed by [acyl-carrier-protein] S-malonyltransferase: Asuc_2002.
Acetyl-CoA <=> Malonyl-CoA. ATP + Acetyl-CoA + HCO3- <=> ADP + Orthophosphate + Malonyl-CoA (R00742, EC 6.4.1.2). Catalysed by acetyl-CoA carboxylase, biotin carboxylase subunit: Asuc_0643; acetyl-CoA carboxylase carboxyl transferase subunit alpha: Asuc_1127; acetyl-CoA carboxylase carboxyl transferase subunit beta: Asuc_1381; acetyl-CoA carboxylase biotin carboxyl carrier protein: Asuc_0642.
Acetaldehyde <=> Acetate. Acetaldehyde + NAD+ + H2O <=> Acetate + NADH + H+ (R00710, EC 1.2.1.3). Catalysed by aldehyde dehydrogenase (NAD+): Asuc_1065.
Malonyl-CoA <=> Dodecanoyl-[acyl-carrier protein]. Malonyl-CoA + Acetyl-CoA <=> Dodecanoyl-[acyl-carrier protein] (R11671). Catalysed by 3-oxoacyl-[acyl-carrier protein] reductase: Asuc_2001; enoyl-[acyl-carrier protein] reductase I: Asuc_1067; [acyl-carrier-protein] S-malonyltransferase: Asuc_2002.
L-Aspartate <=> Oxaloacetate. L-Aspartate + 2-Oxoglutarate <=> Oxaloacetate + L-Glutamate (R00355, EC 2.6.1.1). Catalysed by aspartate aminotransferase: Asuc_1574.
Oxaloacetate <=> Phosphoenolpyruvate. ATP + Oxaloacetate <=> ADP + Phosphoenolpyruvate + CO2 (R00341, EC 4.1.1.49). Catalysed by phosphoenolpyruvate carboxykinase (ATP): Asuc_0221.
Phosphoenolpyruvate + Glycerone <=> Pyruvate + Glycerone phosphate (R01012, EC 2.7.1.121). Catalysed by phosphoenolpyruvate---glycerone phosphotransferase subunit DhaK: Asuc_1441, Asuc_1586.
Pyruvate <=> Phosphoenolpyruvate. ATP + Pyruvate <=> ADP + Phosphoenolpyruvate (R00200, EC 2.7.1.40). Catalysed by pyruvate kinase: Asuc_1171.
Pyruvate <=> Acetyl-CoA. Pyruvate + CoA + NAD+ <=> Acetyl-CoA + CO2 + NADH + H+ (R00209, EC 1.2.1.104). Catalysed by pyruvate dehydrogenase E1 component: Asuc_0942; dihydrolipoyl dehydrogenase: Asuc_0944; pyruvate dehydrogenase E2 component (dihydrolipoyllysine-residue acetyltransferase): Asuc_0943.
L-Tyrosine <=> 3-(4-Hydroxyphenyl)pyruvate. L-Tyrosine + 2-Oxoglutarate <=> 3-(4-Hydroxyphenyl)pyruvate + L-Glutamate (R00734, EC 2.6.1.1, 2.6.1.9). Catalysed by aspartate aminotransferase: Asuc_1574; histidinol-phosphate aminotransferase: Asuc_0633, Asuc_0923.
Dimethylallyl diphosphate <=> tRNA containing 6-isopentenyladenosine. Dimethylallyl diphosphate + tRNA adenine <=> Diphosphate + tRNA containing 6-isopentenyladenosine (R01122, EC 2.5.1.75). Catalysed by tRNA dimethylallyltransferase: Asuc_0988.
Dimethylallyl diphosphate <=> 1-Hydroxy-2-methyl-2-butenyl 4-diphosphate. Dimethylallyl diphosphate + 2 Oxidized ferredoxin + H2O <=> 1-Hydroxy-2-methyl-2-butenyl 4-diphosphate + 2 Reduced ferredoxin + 2 H+ (R08210, EC 1.17.7.4). Catalysed by 4-hydroxy-3-methylbut-2-en-1-yl diphosphate reductase: Asuc_1874.
Menaquinone <=> Menaquinol. Menaquinone + H+ + NADH <=> Menaquinol + NAD+ (R02964, EC 1.6.5.2). Catalysed by NAD(P)H dehydrogenase (quinone): Asuc_0951.
Phylloquinol <=> Phylloquinone. Phylloquinone + NADH + H+ <=> Phylloquinol + NAD+ (R03816, EC 1.6.5.2). Catalysed by NAD(P)H dehydrogenase (quinone): Asuc_0951.
L-Valine <=> 3-Methyl-2-oxobutanoic acid. L-Valine + Pyruvate <=> 3-Methyl-2-oxobutanoic acid + L-Alanine (R01215, EC 2.6.1.66). Catalysed by alanine-synthesizing transaminase: Asuc_0783.
2-Oxoglutarate <=> Succinyl-CoA. 2-Oxoglutarate + CoA + NAD+ <=> Succinyl-CoA + CO2 + NADH + H+ (R08549, EC 1.2.1.105). Catalysed by 2-oxoglutarate dehydrogenase E1 component: Asuc_1567; dihydrolipoyl dehydrogenase: Asuc_0944; 2-oxoglutarate dehydrogenase E2 component (dihydrolipoamide succinyltransferase): Asuc_1566.
L-Glutamate <=> L-Glutamyl 5-phosphate. ATP + L-Glutamate <=> ADP + L-Glutamyl 5-phosphate (R00239, EC 2.7.2.11). Catalysed by glutamate 5-kinase: Asuc_0717.
L-Glutamate <=> N-Acetyl-L-glutamate. Acetyl-CoA + L-Glutamate <=> CoA + N-Acetyl-L-glutamate (R00259, EC 2.3.1.1). Catalysed by amino-acid N-acetyltransferase: Asuc_0891.
N-Acetyl-L-glutamate <=> N-Acetyl-L-glutamate 5-phosphate. ATP + N-Acetyl-L-glutamate <=> ADP + N-Acetyl-L-glutamate 5-phosphate (R02649, EC 2.7.2.8). Catalysed by acetylglutamate kinase: Asuc_0254.
L-Glutamate + L-Aspartate 4-semialdehyde <=> 2-Oxoglutarate + L-2,4-Diaminobutanoate (R06977, EC 2.6.1.76). Catalysed by diaminobutyrate-2-oxoglutarate transaminase: Asuc_1495.
Links L-2,4-Diaminobutanoate and 1,3-Diaminopropane. L-2,4-Diaminobutanoate <=> 1,3-Diaminopropane + CO2 (R07650, EC 4.1.1.86). Catalysed by L-2,4-diaminobutyrate decarboxylase: Asuc_1496.
Uroporphyrinogen I <=> Coproporphyrinogen I. Uroporphyrinogen I <=> Coproporphyrinogen I + 4 CO2 (R04972, EC 4.1.1.37). Catalysed by uroporphyrinogen decarboxylase: Asuc_1982.
3-Phospho-D-glycerate <=> 3-Phospho-D-glyceroyl phosphate. ATP + 3-Phospho-D-glycerate <=> ADP + 3-Phospho-D-glyceroyl phosphate (R01512, EC 2.7.2.3). Catalysed by phosphoglycerate kinase: Asuc_0535.
3-Phospho-D-glycerate <=> 3-Phosphonooxypyruvate. 3-Phospho-D-glycerate + NAD+ <=> 3-Phosphonooxypyruvate + NADH + H+ (R01513, EC 1.1.1.95). Catalysed by D-3-phosphoglycerate dehydrogenase / 2-oxoglutarate reductase: Asuc_1869.
L-Serine <=> Pyruvate. L-Serine <=> Pyruvate + Ammonia (R00220, EC 4.3.1.19). Catalysed by threonine dehydratase: Asuc_0417.
L-Serine <=> O-Phospho-L-serine. O-Phospho-L-serine + H2O <=> L-Serine + Orthophosphate (R00582, EC 3.1.3.3). Catalysed by phosphoserine phosphatase: Asuc_2112.
O-Phospho-L-serine <=> 3-Phosphonooxypyruvate. O-Phospho-L-serine + 2-Oxoglutarate <=> 3-Phosphonooxypyruvate + L-Glutamate (R04173, EC 2.6.1.52). Catalysed by phosphoserine aminotransferase: Asuc_0922.
L-Cystathionine <=> L-Homocysteine. L-Cystathionine + H2O <=> L-Homocysteine + Ammonia + Pyruvate (R01286, EC 4.4.1.13). Catalysed by cysteine-S-conjugate beta-lyase: Asuc_1135.
2-(2'-Methylthio)ethylmalic acid <=> 3-(2'-Methylthio)ethylmalic acid (R08620, EC 4.2.1.170). Catalysed by 3-isopropylmalate/(R)-2-methylmalate dehydratase large subunit: Asuc_1909.
2-Oxo-5-methylthiopentanoic acid <=> Homomethionine. 2-Oxo-5-methylthiopentanoic acid + L-Amino acid <=> Homomethionine + 2-Oxo acid (R08622, EC 2.6.1.-). Catalysed by branched-chain amino acid aminotransferase: Asuc_1698.
D-Glycerate <=> 2-Phospho-D-glycerate. D-Glycerate + ATP <=> 2-Phospho-D-glycerate + ADP (R08572, EC 2.7.1.165). Catalysed by glycerate 2-kinase: Asuc_1857.
2-Phospho-D-glycerate <=> Phosphoenolpyruvate. 2-Phospho-D-glycerate <=> Phosphoenolpyruvate + H2O (R00658, EC 4.2.1.11). Catalysed by enolase 1/2/3: Asuc_2051.
2-Phospho-D-glycerate <=> 3-Phospho-D-glycerate (R01518, EC 5.4.2.11). Catalysed by 2,3-bisphosphoglycerate-dependent phosphoglycerate mutase: Asuc_0572.
Ammonia <=> L-Glutamine. L-Glutamine + H2O <=> L-Glutamate + Ammonia (R00256, EC 6.3.5.5). Catalysed by carbamoyl-phosphate synthase large subunit: Asuc_0101, Asuc_0546; carbamoyl-phosphate synthase small subunit: Asuc_0545.
L-Proline <=> (S)-1-Pyrroline-5-carboxylate. L-Proline + NAD+ <=> (S)-1-Pyrroline-5-carboxylate + NADH + H+ (R01248, EC 1.5.1.2). Catalysed by pyrroline-5-carboxylate reductase: Asuc_1764.
L-Proline <=> (S)-1-Pyrroline-5-carboxylate. L-Proline + NADP+ <=> (S)-1-Pyrroline-5-carboxylate + NADPH + H+ (R01251, EC 1.5.1.2). Catalysed by pyrroline-5-carboxylate reductase: Asuc_1764.
ATP + Glycerol <=> ADP + sn-Glycerol 3-phosphate (R00847, EC 2.7.1.30). Catalysed by glycerol kinase: Asuc_0169, Asuc_1604.
Links D-Glyceraldehyde and D-Glycerate. D-Glyceraldehyde + NAD+ + H2O <=> D-Glycerate + NADH + H+ (R01752, EC 1.2.1.3). Catalysed by aldehyde dehydrogenase (NAD+): Asuc_1065.
CDP-diacylglycerol <=> Phosphatidylserine. CDP-diacylglycerol + L-Serine <=> CMP + Phosphatidylserine (R01800, EC 2.7.8.8). Catalysed by CDP-diacylglycerol---serine O-phosphatidyltransferase: Asuc_2007.
Phosphatidylserine <=> Phosphatidylethanolamine. Phosphatidylserine <=> Phosphatidylethanolamine + CO2 (R02055, EC 4.1.1.65). Catalysed by phosphatidylserine decarboxylase: Asuc_0719.
Phosphatidate <=> CDP-diacylglycerol. CTP + Phosphatidate <=> Diphosphate + CDP-diacylglycerol (R01799, EC 2.7.7.41). Catalysed by phosphatidate cytidylyltransferase: Asuc_1966.
Phosphatidate <=> 1-Acyl-sn-glycerol 3-phosphate. Phosphatidate + CoA <=> 1-Acyl-sn-glycerol 3-phosphate + Acyl-CoA (R02241, EC 2.3.1.51). Catalysed by 1-acyl-sn-glycerol-3-phosphate acyltransferase: Asuc_2071.
1,2-Diacyl-sn-glycerol <=> Phosphatidate. ATP + 1,2-Diacyl-sn-glycerol <=> ADP + Phosphatidate (R02240, EC 2.7.1.107). Catalysed by diacylglycerol kinase (ATP): Asuc_0190.
ADP <=> ATP. ATP + NDP <=> ADP + Nucleoside triphosphate (R00331, EC 2.7.4.6). Catalysed by nucleoside-diphosphate kinase: Asuc_0834.
L-Glutamate 5-semialdehyde <=> L-Glutamyl 5-phosphate. L-Glutamate 5-semialdehyde + Orthophosphate + NADP+ <=> L-Glutamyl 5-phosphate + NADPH + H+ (R03313, EC 1.2.1.41). Catalysed by glutamate-5-semialdehyde dehydrogenase: Asuc_0931.
N-Acetyl-L-glutamate 5-semialdehyde <=> N-Acetyl-L-glutamate 5-phosphate. N-Acetyl-L-glutamate 5-semialdehyde + Orthophosphate + NADP+ <=> N-Acetyl-L-glutamate 5-phosphate + NADPH + H+ (R03443, EC 1.2.1.38). Catalysed by N-acetyl-gamma-glutamyl-phosphate reductase: Asuc_0255.
sn-Glycerol 3-phosphate <=> Glycerone phosphate. sn-Glycerol 3-phosphate + NAD+ <=> Glycerone phosphate + NADH + H+ (R00842, EC 1.1.1.94). Catalysed by glycerol-3-phosphate dehydrogenase (NAD(P)+): Asuc_0385.
sn-Glycerol 3-phosphate <=> Glycerone phosphate. sn-Glycerol 3-phosphate + NADP+ <=> Glycerone phosphate + NADPH + H+ (R00844, EC 1.1.1.94). Catalysed by glycerol-3-phosphate dehydrogenase (NAD(P)+): Asuc_0385.
sn-Glycerol 3-phosphate <=> Glycerone phosphate. sn-Glycerol 3-phosphate + FAD <=> Glycerone phosphate + FADH2 (R00848, EC 1.1.5.3). Catalysed by glycerol-3-phosphate dehydrogenase: Asuc_0205; glycerol-3-phosphate dehydrogenase subunit B: Asuc_0204; glycerol-3-phosphate dehydrogenase subunit C: Asuc_0203.
sn-Glycerol 3-phosphate <=> 1-Acyl-sn-glycerol 3-phosphate. sn-Glycerol 3-phosphate + Acyl-CoA <=> 1-Acyl-sn-glycerol 3-phosphate + CoA (R00851, EC 2.3.1.15). Catalysed by glycerol-3-phosphate O-acyltransferase: Asuc_1763.
sn-Glycerol 3-phosphate <=> 1-Acyl-sn-glycerol 3-phosphate. Acyl phosphate + sn-Glycerol 3-phosphate <=> 1-Acyl-sn-glycerol 3-phosphate + Orthophosphate (R12241, EC 2.3.1.275). Catalysed by acyl phosphate:glycerol-3-phosphate acyltransferase: Asuc_1883.
D-Ribulose 5-phosphate <=> D-Xylulose 5-phosphate (R01529, EC 5.1.3.1). Catalysed by ribulose-phosphate 3-epimerase: Asuc_0218.
D-Fructose 6-phosphate <=> D-Fructose 1,6-bisphosphate. ATP + D-Fructose 6-phosphate <=> ADP + D-Fructose 1,6-bisphosphate (R00756, EC 2.7.1.11). Catalysed by 6-phosphofructokinase 1: Asuc_0687.
D-Fructose 1,6-bisphosphate <=> Glycerone phosphate + D-Glyceraldehyde 3-phosphate (R01068, EC 4.1.2.13). Catalysed by fructose-bisphosphate aldolase, class II: Asuc_0536.
D-Glyceraldehyde 3-phosphate <=> Glycerone phosphate (R01015, EC 5.3.1.1). Catalysed by triosephosphate isomerase (TIM): Asuc_0677, Asuc_1575.
D-Glyceraldehyde 3-phosphate <=> 3-Phospho-D-glyceroyl phosphate. D-Glyceraldehyde 3-phosphate + Orthophosphate + NAD+ <=> 3-Phospho-D-glyceroyl phosphate + NADH + H+ (R01061, EC 1.2.1.12). Catalysed by glyceraldehyde 3-phosphate dehydrogenase (phosphorylating): Asuc_1027.
D-Glyceraldehyde 3-phosphate + D-Fructose 6-phosphate <=> D-Erythrose 4-phosphate + D-Xylulose 5-phosphate. D-Fructose 6-phosphate + D-Glyceraldehyde 3-phosphate <=> D-Erythrose 4-phosphate + D-Xylulose 5-phosphate (R01067, EC 2.2.1.1). Catalysed by transketolase: Asuc_0170, Asuc_0171, Asuc_0265.
D-Glyceraldehyde 3-phosphate + Sedoheptulose 7-phosphate <=> D-Xylulose 5-phosphate + D-Ribose 5-phosphate. Sedoheptulose 7-phosphate + D-Glyceraldehyde 3-phosphate <=> D-Ribose 5-phosphate + D-Xylulose 5-phosphate (R01641, EC 2.2.1.1). Catalysed by transketolase: Asuc_0170, Asuc_0171, Asuc_0265.
D-Ribose 5-phosphate <=> 5-Phospho-alpha-D-ribose 1-diphosphate. ATP + D-Ribose 5-phosphate <=> AMP + 5-Phospho-alpha-D-ribose 1-diphosphate (R01049, EC 2.7.6.1). Catalysed by ribose-phosphate pyrophosphokinase: Asuc_1752.
D-Ribose 5-phosphate <=> D-Ribulose 5-phosphate (R01056, EC 5.3.1.6). Catalysed by ribose 5-phosphate isomerase A: Asuc_1870; ribose 5-phosphate isomerase B: Asuc_1580, Asuc_1597.
D-Glyceraldehyde 3-phosphate + Sedoheptulose 7-phosphate <=> D-Erythrose 4-phosphate + D-Fructose 6-phosphate. Sedoheptulose 7-phosphate + D-Glyceraldehyde 3-phosphate <=> D-Erythrose 4-phosphate + D-Fructose 6-phosphate (R08575, EC 2.2.1.2). Catalysed by transaldolase: Asuc_0582.
D-Fructose 6-phosphate <=> D-Fructose 1,6-bisphosphate. D-Fructose 1,6-bisphosphate + H2O <=> D-Fructose 6-phosphate + Orthophosphate (R00762, EC 3.1.3.11). Catalysed by fructose-1,6-bisphosphatase II: Asuc_0394; fructose-1,6-bisphosphatase I: Asuc_1073.
2-Oxoadipate <=> Glutaryl-CoA. 2-Oxoadipate + CoA + NAD+ <=> Glutaryl-CoA + CO2 + NADH + H+ (R01933, EC 1.2.1.-). Catalysed by dihydrolipoyl dehydrogenase: Asuc_0944; 2-oxoglutarate dehydrogenase E2 component (dihydrolipoamide succinyltransferase): Asuc_1566.
Indole <=> L-Tryptophan. L-Serine + Indole <=> L-Tryptophan + H2O (R00674, EC 4.2.1.20). Catalysed by tryptophan synthase alpha chain: Asuc_1479; tryptophan synthase beta chain: Asuc_1478.
Prephenate <=> 3-(4-Hydroxyphenyl)pyruvate. Prephenate + NAD+ <=> 3-(4-Hydroxyphenyl)pyruvate + CO2 + NADH + H+ (R01728, EC 1.3.1.12). Catalysed by chorismate mutase / prephenate dehydrogenase: Asuc_1569.
(S)-Malate <=> Fumarate. (S)-Malate <=> Fumarate + H2O (R01082, EC 4.2.1.2). Catalysed by fumarate hydratase, class II: Asuc_0956.
alpha-D-Glucose 6-phosphate <=> beta-D-Glucose 6-phosphate (R02739, EC 5.1.3.15, 5.3.1.9). Catalysed by glucose-6-phosphate 1-epimerase: Asuc_1106; glucose-6-phosphate isomerase: Asuc_1425.
beta-D-Glucose 6-phosphate <=> D-Glucono-1,5-lactone 6-phosphate. beta-D-Glucose 6-phosphate + NADP+ <=> D-Glucono-1,5-lactone 6-phosphate + NADPH + H+ (R02736, EC 1.1.1.363, 1.1.1.49). Catalysed by glucose-6-phosphate 1-dehydrogenase: Asuc_0227.
D-Glucono-1,5-lactone 6-phosphate <=> 6-Phospho-D-gluconate. D-Glucono-1,5-lactone 6-phosphate + H2O <=> 6-Phospho-D-gluconate (R02035, EC 3.1.1.31). Catalysed by 6-phosphogluconolactonase: Asuc_0228.
6-Phospho-D-gluconate <=> D-Ribulose 5-phosphate. 6-Phospho-D-gluconate + NADP+ <=> D-Ribulose 5-phosphate + CO2 + NADPH + H+ (R01528, EC 1.1.1.44). Catalysed by 6-phosphogluconate dehydrogenase: Asuc_0232.
6-Phospho-D-gluconate <=> D-Ribulose 5-phosphate. 6-Phospho-D-gluconate + NAD+ <=> D-Ribulose 5-phosphate + CO2 + NADH + H+ (R10221, EC 1.1.1.343). Catalysed by 6-phosphogluconate dehydrogenase: Asuc_0232.
beta-D-Glucose 6-phosphate <=> D-Glucono-1,5-lactone 6-phosphate. beta-D-Glucose 6-phosphate + NAD+ <=> D-Glucono-1,5-lactone 6-phosphate + NADH + H+ (R10907, EC 1.1.1.363). Catalysed by glucose-6-phosphate 1-dehydrogenase: Asuc_0227.
alpha-D-Glucose 6-phosphate <=> beta-D-Fructose 6-phosphate (R02740, EC 5.3.1.9). Catalysed by glucose-6-phosphate isomerase: Asuc_1425.
alpha-D-Glucose 6-phosphate <=> D-Fructose 6-phosphate (R13199, EC 5.3.1.9). Catalysed by glucose-6-phosphate isomerase: Asuc_1425.
D-Glucono-1,5-lactone <=> D-Gluconic acid. D-Glucono-1,5-lactone + H2O <=> D-Gluconic acid (R01519, EC 3.1.1.17). Catalysed by gluconolactonase: Asuc_1854.
D-Gluconic acid <=> 6-Phospho-D-gluconate. ATP + D-Gluconic acid <=> ADP + 6-Phospho-D-gluconate (R01737, EC 2.7.1.12). Catalysed by gluconokinase: Asuc_1154.
D-Glucose 6-phosphate <=> D-Fructose 6-phosphate (R00771, EC 5.3.1.9). Catalysed by glucose-6-phosphate isomerase: Asuc_1425.
1D-myo-Inositol 3-phosphate <=> myo-Inositol. 1D-myo-Inositol 3-phosphate + H2O <=> myo-Inositol + Orthophosphate (R01187, EC 3.1.3.25). Catalysed by myo-inositol-1(or 4)-monophosphatase: Asuc_0861.
Starch <=> D-Glucose 1-phosphate. Starch + Orthophosphate <=> Amylose + D-Glucose 1-phosphate (R02111, EC 2.4.1.1). Catalysed by glycogen phosphorylase: Asuc_0313, Asuc_1356; 4-alpha-glucanotransferase: Asuc_0312, Asuc_1351.
Starch <=> Maltose + Dextrin. Starch <=> Dextrin + Maltose (R02112, EC 3.2.1.1). Catalysed by alpha-amylase: Asuc_0315.
Maltodextrin <=> Maltose. Maltodextrin + H2O <=> Maltose (R11262, EC 3.2.1.1). Catalysed by alpha-amylase: Asuc_0315.
L-Homoserine <=> O-Succinyl-L-homoserine. Succinyl-CoA + L-Homoserine <=> CoA + O-Succinyl-L-homoserine (R01777, EC 2.3.1.46). Catalysed by homoserine O-acetyltransferase/O-succinyltransferase: Asuc_1733.
O-Succinyl-L-homoserine <=> Succinate + L-Cystathionine. O-Succinyl-L-homoserine + L-Cysteine <=> L-Cystathionine + Succinate (R03260, EC 2.5.1.48). Catalysed by cystathionine gamma-synthase: Asuc_1846.
Succinate <=> Succinyl-CoA. ATP + Succinate + CoA <=> ADP + Orthophosphate + Succinyl-CoA (R00405, EC 6.2.1.5). Catalysed by succinyl-CoA synthetase alpha subunit: Asuc_1564; succinyl-CoA synthetase beta subunit: Asuc_1565.
Succinate <=> Fumarate. Quinone + Succinate <=> Hydroquinone + Fumarate (R02164, EC 1.3.5.1). Catalysed by succinate dehydrogenase flavoprotein subunit: Asuc_1813; succinate dehydrogenase iron-sulfur subunit: Asuc_1814; succinate dehydrogenase subunit C: Asuc_1815; succinate dehydrogenase subunit D: Asuc_1816.
L-Threonine <=> 2-Oxobutanoate. L-Threonine <=> 2-Oxobutanoate + Ammonia (R00996, EC 4.3.1.19). Catalysed by threonine dehydratase: Asuc_0417.
Fe-coproporphyrin III <=> Coproporphyrin III. Fe-coproporphyrin III + 2 H+ <=> Coproporphyrin III + Fe2+ (R11329, EC 4.99.1.9). Catalysed by protoporphyrin/coproporphyrin ferrochelatase: Asuc_1562.
Aminofructose 6-phosphate <=> Iminoerythrose 4-phosphate. Aminofructose 6-phosphate + D-Ribose 5-phosphate <=> Iminoerythrose 4-phosphate + Sedoheptulose 7-phosphate (R06590, EC 2.2.1.1). Catalysed by transketolase: Asuc_0170, Asuc_0171, Asuc_0265.
AMP <=> ADP. ATP + AMP <=> 2 ADP (R00127, EC 2.7.4.3). Catalysed by adenylate kinase: Asuc_1819.
IMP <=> 1-(5'-Phosphoribosyl)-5-formamido-4-imidazolecarboxamide. IMP + H2O <=> 1-(5'-Phosphoribosyl)-5-formamido-4-imidazolecarboxamide (R01127, EC 3.5.4.10). Catalysed by phosphoribosylaminoimidazolecarboxamide formyltransferase / IMP cyclohydrolase: Asuc_1147.
IMP <=> Xanthosine 5'-phosphate. IMP + NAD+ + H2O <=> Xanthosine 5'-phosphate + NADH + H+ (R01130, EC 1.1.1.205). Catalysed by IMP dehydrogenase: Asuc_0893.
Xanthosine 5'-phosphate <=> Xanthine. Xanthosine 5'-phosphate + Diphosphate <=> Xanthine + 5-Phospho-alpha-D-ribose 1-diphosphate (R02142, EC 2.4.2.22, 2.4.2.8). Catalysed by hypoxanthine phosphoribosyltransferase: Asuc_0811; xanthine phosphoribosyltransferase: Asuc_0179.
Xanthosine 5'-phosphate <=> Xanthosine. Xanthosine 5'-phosphate + H2O <=> Xanthosine + Orthophosphate (R02719, EC 3.1.3.5). Catalysed by 5'/3'-nucleotidase: Asuc_0562; 5'-nucleotidase / UDP-sugar diphosphatase: Asuc_1925.
Xanthosine <=> Xanthine. Xanthosine + Orthophosphate <=> Xanthine + alpha-D-Ribose 1-phosphate (R02297, EC 2.4.2.1). Catalysed by purine-nucleoside phosphorylase: Asuc_0624.
L-Asparagine <=> L-Aspartate. ATP + L-Aspartate + Ammonia <=> AMP + Diphosphate + L-Asparagine (R00483, EC 6.3.1.1). Catalysed by aspartate--ammonia ligase: Asuc_0503.
L-Asparagine <=> L-Aspartate. L-Asparagine + H2O <=> L-Aspartate + Ammonia (R00485, EC 3.5.1.1). Catalysed by L-asparaginase: Asuc_0140.
Sulfate <=> Adenylyl sulfate. ATP + Sulfate <=> Diphosphate + Adenylyl sulfate (R00529, EC 2.7.7.4). Catalysed by sulfate adenylyltransferase subunit 1: Asuc_1688; sulfate adenylyltransferase subunit 2: Asuc_1689.
N-Acetylornithine <=> L-Ornithine. N-Acetylornithine + H2O <=> Acetate + L-Ornithine (R00669, EC 3.5.1.16). Catalysed by acetylornithine deacetylase: Asuc_0256.
Ethanol <=> Acetaldehyde. Ethanol + NADP+ <=> Acetaldehyde + NADPH + H+ (R00746, EC 1.1.1.2). Catalysed by alcohol dehydrogenase (NADP+): Asuc_2099.
Ethanol <=> Acetaldehyde. Ethanol + NAD+ <=> Acetaldehyde + NADH + H+ (R00754, EC 1.1.1.1). Catalysed by S-(hydroxymethyl)glutathione dehydrogenase / alcohol dehydrogenase: Asuc_0067; acetaldehyde dehydrogenase / alcohol dehydrogenase: Asuc_0591; alcohol dehydrogenase: Asuc_0403.
5-Phosphoribosylamine <=> 5-Phospho-alpha-D-ribose 1-diphosphate. 5-Phosphoribosylamine + Diphosphate + L-Glutamate <=> L-Glutamine + 5-Phospho-alpha-D-ribose 1-diphosphate + H2O (R01072, EC 2.4.2.14). Catalysed by amidophosphoribosyltransferase: Asuc_1708.
L-Leucine <=> 4-Methyl-2-oxopentanoate. L-Leucine + 2-Oxoglutarate <=> 4-Methyl-2-oxopentanoate + L-Glutamate (R01090, EC 2.6.1.42). Catalysed by branched-chain amino acid aminotransferase: Asuc_1698.
alpha-D-Glucose <=> beta-D-Glucose (R01602, EC 5.1.3.3). Catalysed by aldose 1-epimerase: Asuc_1901.
N-Acetylornithine <=> N-Acetyl-L-glutamate 5-semialdehyde. N-Acetylornithine + 2-Oxoglutarate <=> N-Acetyl-L-glutamate 5-semialdehyde + L-Glutamate (R02283, EC 2.6.1.11). Catalysed by acetylornithine/N-succinyldiaminopimelate aminotransferase: Asuc_0913.
5-Phosphoribosylamine <=> 5'-Phosphoribosylglycinamide. ATP + 5-Phosphoribosylamine + Glycine <=> ADP + Orthophosphate + 5'-Phosphoribosylglycinamide (R04144, EC 6.3.4.13). Catalysed by phosphoribosylamine---glycine ligase: Asuc_1148.
5'-Phosphoribosylglycinamide <=> 5'-Phosphoribosyl-N-formylglycinamide. 10-Formyltetrahydrofolate + 5'-Phosphoribosylglycinamide <=> Tetrahydrofolate + 5'-Phosphoribosyl-N-formylglycinamide (R04325, EC 2.1.2.2). Catalysed by phosphoribosylglycinamide formyltransferase 1: Asuc_0730.
5'-Phosphoribosyl-N-formylglycinamide <=> 2-(Formamido)-N1-(5'-phosphoribosyl)acetamidine. ATP + 5'-Phosphoribosyl-N-formylglycinamide + L-Glutamine + H2O <=> ADP + Orthophosphate + 2-(Formamido)-N1-(5'-phosphoribosyl)acetamidine + L-Glutamate (R04463, EC 6.3.5.3). Catalysed by phosphoribosylformylglycinamidine synthase: Asuc_0422.
2-(Formamido)-N1-(5'-phosphoribosyl)acetamidine <=> Aminoimidazole ribotide. ATP + 2-(Formamido)-N1-(5'-phosphoribosyl)acetamidine <=> ADP + Orthophosphate + Aminoimidazole ribotide (R04208, EC 6.3.3.1). Catalysed by phosphoribosylformylglycinamidine cyclo-ligase: Asuc_0729.
Aminoimidazole ribotide <=> 5-Carboxyamino-1-(5-phospho-D-ribosyl)imidazole. ATP + Aminoimidazole ribotide + HCO3- <=> ADP + Orthophosphate + 5-Carboxyamino-1-(5-phospho-D-ribosyl)imidazole (R07404, EC 6.3.4.18). Catalysed by 5-(carboxyamino)imidazole ribonucleotide synthase: Asuc_1573.
5-Carboxyamino-1-(5-phospho-D-ribosyl)imidazole <=> 1-(5-Phospho-D-ribosyl)-5-amino-4-imidazolecarboxylate (R07405, EC 5.4.99.18). Catalysed by 5-(carboxyamino)imidazole ribonucleotide mutase: Asuc_1572.
1-(5-Phospho-D-ribosyl)-5-amino-4-imidazolecarboxylate <=> 1-(5'-Phosphoribosyl)-5-amino-4-(N-succinocarboxamide)-imidazole. ATP + 1-(5-Phospho-D-ribosyl)-5-amino-4-imidazolecarboxylate + L-Aspartate <=> ADP + Orthophosphate + 1-(5'-Phosphoribosyl)-5-amino-4-(N-succinocarboxamide)-imidazole (R04591, EC 6.3.2.6). Catalysed by phosphoribosylaminoimidazole-succinocarboxamide synthase: Asuc_0983.
1-(5'-Phosphoribosyl)-5-amino-4-(N-succinocarboxamide)-imidazole <=> 1-(5'-Phosphoribosyl)-5-amino-4-imidazolecarboxamide. 1-(5'-Phosphoribosyl)-5-amino-4-(N-succinocarboxamide)-imidazole <=> Fumarate + 1-(5'-Phosphoribosyl)-5-amino-4-imidazolecarboxamide (R04559, EC 4.3.2.2). Catalysed by adenylosuccinate lyase: Asuc_0027.
1-(5'-Phosphoribosyl)-5-amino-4-imidazolecarboxamide <=> 1-(5'-Phosphoribosyl)-5-formamido-4-imidazolecarboxamide. 10-Formyltetrahydrofolate + 1-(5'-Phosphoribosyl)-5-amino-4-imidazolecarboxamide <=> Tetrahydrofolate + 1-(5'-Phosphoribosyl)-5-formamido-4-imidazolecarboxamide (R04560, EC 2.1.2.3). Catalysed by phosphoribosylaminoimidazolecarboxamide formyltransferase / IMP cyclohydrolase: Asuc_1147.
5'-Phosphoribosylglycinamide <=> 5'-Phosphoribosyl-N-formylglycinamide. Formate + ATP + 5'-Phosphoribosylglycinamide <=> ADP + Orthophosphate + 5'-Phosphoribosyl-N-formylglycinamide (R06974, EC 6.3.1.21). Catalysed by phosphoribosylglycinamide formyltransferase 2: Asuc_0686.
Links Sinigrin and Sinigrin-6-phosphate. Sinigrin + Protein N(pi)-phospho-L-histidine <=> Sinigrin-6-phosphate + Protein histidine (R13791, EC 2.7.1.-). Catalysed by beta-glucoside PTS system EIICBA component: Asuc_0975.
UDP-glucose <=> D-Glucose 1-phosphate. UTP + D-Glucose 1-phosphate <=> Diphosphate + UDP-glucose (R00289, EC 2.7.7.9). Catalysed by UTP--glucose-1-phosphate uridylyltransferase: Asuc_0049.
D-Fructose <=> D-Fructose 6-phosphate. ATP + D-Fructose <=> ADP + D-Fructose 6-phosphate (R00760, EC 2.7.1.4). Catalysed by fructokinase: Asuc_1828.
Sucrose <=> D-Fructose. Sucrose + H2O <=> D-Fructose + D-Glucose (R00801, EC 3.2.1.20, 3.2.1.26). Catalysed by alpha-glucosidase: Asuc_0149; beta-fructofuranosidase: Asuc_1829.
Enzyme N6-(dihydrolipoyl)lysine + NAD+ <=> Enzyme N6-(lipoyl)lysine + NADH + H+ (R07618, EC 1.8.1.4). Catalysed by dihydrolipoyl dehydrogenase: Asuc_0944.
Sinigrin-6-phosphate + H2O <=> Allyl isothiocyanate + Sulfate + D-Glucose 6-phosphate (R13792, EC 3.2.1.86). Catalysed by 6-phospho-beta-glucosidase: Asuc_0973.

Other genes on the map:
Asuc_0089: Rhodanese domain protein [K02439; EC 2.8.1.1]
Asuc_2004: fatty acid/phospholipid synthesis protein PlsX [K03621; EC 2.3.1.274]

This pathway is Biosynthesis of secondary metabolites - Actinobacillus succinogenes.
KEGG pathway asu01110

Modules complete in this genome:
Valine/isoleucine biosynthesis, pyruvate => valine / 2-oxobutanoate => isoleucine (M00019)
Cysteine biosynthesis, serine => cysteine (M00021)
Shikimate pathway, phosphoenolpyruvate + erythrose-4P => chorismate (M00022)
Tryptophan biosynthesis, chorismate => tryptophan (M00023)
Riboflavin biosynthesis, plants and bacteria, GTP => riboflavin/FMN/FAD (M00125)
Histidine biosynthesis, PRPP => histidine (M00026)
Threonine biosynthesis, aspartate => homoserine => threonine (M00018)
Heme biosynthesis, plants and bacteria, glutamate => heme (M00121)
Leucine biosynthesis, 2-oxoisovalerate => 2-oxoisocaproate (M00432)
Siroheme biosynthesis, glutamyl-tRNA => siroheme (M00846)
dTDP-L-Rha biosynthesis, Glc-1P => dTDP-L-Rha (M00793)
